One subsystem of Model Exported from COBRA Toolbox (emilpaulitz/PCM), a genome-scale metabolic model of an organism or community that the file does not name: 3 reactions and 3 genes.

1. beta-carotene 9-cis-all-trans isomerase, EC 5.2.1.14
   beta-Carotene ⇌ 9-cis-beta-Carotene  (chloroplast)
   Genes: At1g03055

2. 9-cis-beta-carotene:O2 oxidoreductase (9',10'-cleaving), EC 1.13.11.68
   O2, oxygen + 9-cis-beta-Carotene ⇌ 9-cis-10'-Apo-beta-carotenal + beta-Ionone  (chloroplast)
   Genes: At2g44990

3. 9-cis-10'-apo-beta-carotenal:O2 oxidoreductase (14,15-cleaving, carlactone-forming), EC 1.13.11.69
   2 O2, oxygen + 9-cis-10'-Apo-beta-carotenal ⇌ Carlactone + (2E,4E,6E)-7-Hydroxy-4-methylhepta-2,4,6-trienal  (chloroplast)
   Genes: At4g32810

Genes: At1g03055, At2g44990, At4g32810

Subsystem: MetaCyc:5-deoxystrigol biosynthesis